AGORA2 Acinetobacter baumannii ABNIH6: Vitamin B2 metabolism
Organism: Acinetobacter baumannii ABNIH6
13 reactions and 14 genes.

1. 3,4-Dihydroxy-2-butanone-4-phosphate synthase, EC 4.1.99.12
   D-ribulose 5-phosphate(2-) → 3,4-dihydroxy-2-butanone 4-phosphate + Formate + H+  (cytosol)
   Genes: 1094470.3."3791_6.peg or 1094470.3.506_6".peg

2. riboflavin synthase, EC 2.5.1.9
   4-(1-D-Ribitylamino)-5-aminouracil + 3,4-dihydroxy-2-butanone 4-phosphate → 6,7-Dimethyl-8-(1-D-ribityl)lumazine + 2 H2O + phosphate  (cytosol)
   Genes: 1094470.3.3790_8.peg

3. riboflavin synthase, EC 2.5.1.9
   2 6,7-Dimethyl-8-(1-D-ribityl)lumazine → 4-(1-D-Ribitylamino)-5-aminouracil + Riboflavin  (cytosol)
   Genes: 1094470.3.2708_10.peg

4. Riboflavin Kinase, EC 2.7.1.26
   ATP + Riboflavin → ADP + FMN + H+  (cytosol)
   Genes: 1094470.3.3041_17_19.peg

5. FMN Adenylyltransferase, EC 2.7.7.2
   ATP + FMN + H+ → FAD + Diphosphate  (cytosol)
   Genes: 1094470.3.3041_17_19.peg

6. FMN reductase, EC 1.5.1.29
   FMN + H+ + NADH → Reduced FMN + NAD+  (cytosol)
   Genes: Acinetobacter_baumannii_ABNIH6__.RAST.CDS.1176

7. diaminohydroxyphosphoribosylaminopryrimidine deaminase (25drapp), EC 3.5.4.26
   2,5-Diamino-6-(ribosylamino)-4-(3H)-pyrimidinone 5-phosphate + H2O + H+ → 5-Amino-6-(5-phosphoribosylamino)uracil + Ammonium  (cytosol)
   Genes: 1094470.3.2710_2_5.peg

8. 5-amino-6-(5-phosphoribosylamino)uracil reductase, EC 1.1.1.193
   5-Amino-6-(5-phosphoribosylamino)uracil + H+ + NADPH → 5-Amino-6-(5-phosphoribitylamino)uracil + NADP+  (cytosol)
   Genes: 1094470.3.2710_2_5.peg

9. pyrimidine phosphatase, EC 3.1.3.-
   5-Amino-6-(5-phosphoribitylamino)uracil + H2O → 4-(1-D-Ribitylamino)-5-aminouracil + phosphate  (cytosol)

10. GTP cyclohydrolase II, EC 3.5.4.25
   GTP + 3 H2O → 2,5-Diamino-6-hydroxy-4-(5-phosphoribosylamino)-pyrimidine + Formate + 2 H+ + Diphosphate  (cytosol)
   Genes: 1094470.3."2667.peg or 1094470.3.3791_6".peg

11. diaminohydroxyphosphoribosylaminopyrimidine deaminase, EC 3.5.4.26
   2,5-Diamino-6-hydroxy-4-(5-phosphoribosylamino)-pyrimidine + H2O + H+ → 5-Amino-6-(5-phosphoribosylamino)uracil + Ammonium  (cytosol)
   Genes: Acinetobacter_baumannii_ABNIH6__.RAST.CDS.2760 and Acinetobacter_baumannii_ABNIH6__.RAST.CDS.2760

12. GTP diphosphokinase, EC 2.7.6.5
   ATP + GTP → AMP + Guanosine 3-diphosphate 5-triphosphate + H+  (cytosol)
   Genes: Acinetobacter_baumannii_ABNIH6__.RAST.CDS.542 or Acinetobacter_baumannii_ABNIH6__.RAST.CDS.2646

13. 5-Nucleotidase (dTMP), EC 3.1.3.35, 3.1.3.5, 3.1.3.89
   H2O + NMN → phosphate + N-Ribosylnicotinamide  (cytosol)
   Genes: Acinetobacter_baumannii_ABNIH6__.RAST.CDS.890 or Acinetobacter_baumannii_ABNIH6__.RAST.CDS.244

Genes: 1094470.3.2710_2_5.peg, 1094470.3."3791_6.peg, 1094470.3.506_6".peg, Acinetobacter_baumannii_ABNIH6__.RAST.CDS.2760, 1094470.3.3041_17_19.peg, Acinetobacter_baumannii_ABNIH6__.RAST.CDS.1176, 1094470.3."2667.peg, 1094470.3.3791_6".peg, Acinetobacter_baumannii_ABNIH6__.RAST.CDS.542, Acinetobacter_baumannii_ABNIH6__.RAST.CDS.2646, Acinetobacter_baumannii_ABNIH6__.RAST.CDS.890, Acinetobacter_baumannii_ABNIH6__.RAST.CDS.244, 1094470.3.3790_8.peg, 1094470.3.2708_10.peg